Path2Models BMID000000142473: Vitamin B6 metabolism
Organism: Amycolatopsis mediterranei S699
9 reactions and 10 genes.
The model assigns no subsystems; reactions are grouped by the KEGG pathway of their KEGG reaction, so a group may be only a fragment of its pathway. Arrows are two-way because the pipeline did not curate directions.

1. Pyridoxamine:oxygen oxidoreductase (deaminating) (MNXR14875_i), EC 1.4.3.5
   H2O + dioxygen + pyridoxaminium(1+) ⇌ NH4(+) + hydrogen peroxide + pyridoxal  (intracellular)
   Genes: AMES_0027 or AMES_8312

2. Pyridoxamine-5'-phosphate:oxygen oxidoreductase (deaminating) (MNXR4532_i), EC 1.4.3.5
   H2O + pyridoxamine 5'-phosphate(1-) + dioxygen ⇌ NH4(+) + pyridoxal 5'-phosphate + hydrogen peroxide  (intracellular)
   Genes: AMES_0027 or AMES_8312

3. Pyridoxal 5-phosphate synthase (MNXR60414_i), EC 4.3.3.6
   H(+) + pyridoxal 5'-phosphate + 3 H2O + L-glutamate + phosphate ⇌ D-ribulose 5-phosphate(2-) + L-glutamine zwitterion + D-glyceraldehyde 3-phosphate  (intracellular)
   Genes: AMES_5242 or AMES_5251

4. Pyridoxine 5-phosphate:oxygen oxidoreductase (MNXR4138_i), EC 1.4.3.5
   dioxygen + pyridoxine 5'-phosphate(2-) ⇌ pyridoxal 5'-phosphate + hydrogen peroxide  (intracellular)
   Genes: AMES_0027 or AMES_8312

5. Pyridoxine:oxygen oxidoreductase (deaminating) (MNXR4540_i), EC 1.1.3.12, 1.4.3.5
   dioxygen + pyridoxine ⇌ hydrogen peroxide + pyridoxal  (intracellular)
   Genes: AMES_0027 or AMES_8312

6. Pyridoxine:NADP+ 4-oxidoreductase (MNXR6914_i), EC 1.1.1.65
   H(+) + pyridoxal + NADPH ⇌ pyridoxine + NADP(+)  (intracellular)
   Genes: AMES_0027 or AMES_8312

7. NAD-dependent threonine 4-phosphate dehydrogenase (MNXR56517_i), EC 1.1.1.262
   2 H(+) + NADH(2-) + (2S)-2-amino-3-oxo-4-(phosphonatooxy)butanoate ⇌ 4-(phosphonooxy)-L-threonine + NAD(+)  (intracellular)
   Genes: AMES_2313

8. O-Phospho-4-hydroxy-L-threonine phospho-lyase (adding water) (MNXR239_i), EC 4.2.3.1
   H2O + 4-(phosphonooxy)-L-threonine ⇌ 4-hydroxy-L-threonine + phosphate  (intracellular)
   Genes: AMES_2007 or AMES_4548 or AMES_6588 or AMES_7677

9. O-Phospho-4-hydroxy-L-threonine:2-oxoglutarate aminotransferase (MNXR32039_i), EC 2.6.1.52
   2-oxoglutarate + 4-(phosphonooxy)-L-threonine ⇌ (R)-3-hydroxy-2-oxo-4-(phosphonatoooxy)butanoate + L-glutamate  (intracellular)
   Genes: AMES_8332